TYR-DEG-4HPAC in an organism or community that the file does not name
Subsystem of GCA_006742065.1 (dienerlab/2026_strain_course), a genome-scale metabolic model of an organism or community that the file does not name. It holds 19 reactions and 2 genes.

reaction | equation | compartment | EC | gene rule | PMID
rxn01564_c0: Tryptamine:oxygen oxidoreductase(deaminating)(flavin-containing) | H2O + O2 + Tryptamine => H2O2 + NH3 + Indoleacetaldehyde | cytosol | 1.4.3.4 | AP019716_1_1675 | -
rxn01715_c0: Tyramine:oxygen oxidoreductase(deaminating)(flavin-containing) | H2O + O2 + Tyramine => H2O2 + NH3 + 4-Hydroxyphenylacetaldehyde | cytosol | 1.4.3.4 | AP019716_1_1675 | -
rxn01943_c0: 4-Hydroxyphenylacetaldehyde:NAD+ oxidoreductase | H2O + NAD + 4-Hydroxyphenylacetaldehyde <=> 2 H+ + NADH + 4-Hydroxyphenylacetate | cytosol | 1.2.1.29 | AP019716_1_2358 | -
rxn01833_c0: Aminoacetone:oxygen oxidoreductase(deaminating)(flavin-containing) | H2O + O2 + Aminoacetone => H2O2 + NH3 + 2-Oxopropanal | cytosol | 1.4.3.4 | AP019716_1_1675 | -
rxn01836_c0: 4-[(1R)-2-Amino-1-hydroxyethyl]-1,2-benzenediol:oxygen oxidoreductase(deaminating)(flavin-containing) | H2O + O2 + Arterenol => H2O2 + NH3 + 3,4-Dihydroxymandelaldehyde | cytosol | 1.4.3.4 | AP019716_1_1675 | -
rxn01903_c0: Phenethylamine:oxygen oxidoreductase (deaminating) | H2O + O2 + Phenethylamine => H2O2 + NH3 + alpha-Tolualdehyde | cytosol | 1.4.3.4 | AP019716_1_1675 | -
rxn02081_c0: 5-Hydroxytryptamine:oxygen oxidoreductase(deaminating)(flavin-containing) | H2O + O2 + Serotonin => H2O2 + NH3 + 5-Hydroxyindoleacetaldehyde | cytosol | 1.4.3.4 | AP019716_1_1675 | -
rxn02087_c0: 4-[(1R)-1-Hydroxy-2-(methylamino)ethyl]-1,2-benzenediol:oxygen oxidoreductase(deaminating)(flavin-containing) | H2O + O2 + L-Adrenaline => H2O2 + Methanamine + 3,4-Dihydroxymandelaldehyde | cytosol | 1.4.3.4 | AP019716_1_1675 | -
rxn02826_c0: N-Acetylputrescine:oxygen oxidoreductase(deaminating)(flavin-containing) | H2O + O2 + N-Acetylputrescine => H2O2 + NH3 + N4-Acetylaminobutanal | cytosol | 1.4.3.4 | AP019716_1_1675 | -
rxn02993_c0: 4-(2-Aminoethyl)-1,2-benzenediol:oxygen oxidoreductase(deaminating)(flavin-containing) | H2O + O2 + Dopamine => H2O2 + NH3 + Protocatechuatealdehyde | cytosol | 1.4.3.4 | AP019716_1_1675 | -
rxn03195_c0: N-Methylhistamine:oxygen oxidoreductase (deaminating) (copper-containing) | H2O + O2 + 3-Methylhistamine => H2O2 + NH3 + Methylimidazoleacetaldehyde | cytosol | 1.4.3.4 | AP019716_1_1675 | -
rxn03342_c0: 3-Methoxytyramine:oxygen oxidoreductase (deaminating) (copper-containing) | H2O + O2 + 3-Methoxytyramine => H2O2 + NH3 + 3-Methoxy-4-hydroxyphenylacetaldehyde | cytosol | 1.4.3.4 | AP019716_1_1675 | -
rxn03345_c0: L-Normetanephrine:oxygen oxidoreductase (deaminating) (copper-containing) | H2O + O2 + L-Normetanephrine => H2O2 + NH3 + 3-Methoxy-4-hydroxyphenylglycolaldehyde | cytosol | 1.4.3.4 | AP019716_1_1675 | -
rxn03346_c0: L-Metanephrine:oxygen oxidoreductase (deaminating) (flavin-containing) | H2O + O2 + L-Metanephrine => H2O2 + Methanamine + 3-Methoxy-4-hydroxyphenylglycolaldehyde | cytosol | 1.4.3.4 | AP019716_1_1675 | -
rxn03358_c0: 3-Hydroxykynurenamine:oxygen oxidoreductase(deaminating)(flavin-containing) | O2 + 3-Hydroxykynurenamine => H2O2 + NH3 + Quinoline-4,8-diol | cytosol | 1.4.3.4 | AP019716_1_1675 | -
rxn03359_c0: 5-Hydroxykynurenamine:oxygen oxidoreductase(deaminating)(flavin-containing) | O2 + 5-Hydroxykynurenamine => H2O2 + NH3 + Quinoline-4,6-diol | cytosol | 1.4.3.4 | AP019716_1_1675 | -
rxn11875_c0: didemethylcitalopram:oxygen oxidoreductase(deaminating)(flavin-containing) | H2O + O2 + Didemethylcitalopram => H2O2 + NH3 + Citalopram aldehyde | cytosol | 1.4.3.4 | AP019716_1_1675 | -
rxn12038_c0: Citalopram:oxygen oxidoreductase(deaminating)(flavin-containing) | H2O + O2 + Citalopram => H2O2 + Citalopram aldehyde + (CH3)2NH | cytosol | 1.4.3.4 | AP019716_1_1675 | -
rxn12039_c0: Demethylcitalopram:oxygen oxidoreductase(deaminating)(flavin-containing) | H2O + O2 + Demethylcitalopram => H2O2 + Methanamine + Citalopram aldehyde | cytosol | 1.4.3.4 | AP019716_1_1675 | -